Pentose phosphate pathway in Acinetobacter baumannii WC A 92
Subsystem of AGORA2 Acinetobacter baumannii WC A 92, a genome-scale metabolic model of Acinetobacter baumannii WC A 92, version 2.01. It holds 16 reactions and 14 genes.

1. Deoxyribokinase, EC 2.7.1.15
   ATP + 2-deoxy-D-ribose → 2-deoxy-D-ribose 5-phosphate(2-) + ADP + H+  (cytosol)
   Genes: ACINWCA92_RS15080
   Rhea 30874; KEGG R02750; MetaNetX MNXR97781

2. Sedoheptulose 1,7-bisphosphate D-glyceraldehyde-3-phosphate-lyase, EC 4.1.2.13
   Sedoheptulose 1,7-bisphosphate ⇌ Dihydroxyacetone phosphate + D-Erythrose 4-phosphate  (cytosol)
   Genes: ACINWCA92_RS05600
   MetaNetX MNXR2186

3. Transaldolase, EC 2.2.1.2
   Glyceraldehyde 3-phosphate + Sedoheptulose 7-phosphate ⇌ D-Erythrose 4-phosphate + D-Fructose 6-phosphate  (cytosol)
   Genes: 903931.3.482_41.peg
   KEGG R01827; MetaNetX MNXR104715

4. Transketolase, EC 2.2.1.1
   D-Erythrose 4-phosphate + D-xylulose 5-phosphate(2-) ⇌ D-Fructose 6-phosphate + Glyceraldehyde 3-phosphate  (cytosol)
   Genes: 903931.3.167_42.peg or 903931.3.3534_43.peg or 903931.3.3535_44.peg
   KEGG R01830; MetaNetX MNXR104869

5. 2-dehydro-3-deoxy-D-gluconate-6-phosphate, EC 4.1.2.14
   2-Dehydro-3-deoxy-D-gluconate 6-phosphate ⇌ Glyceraldehyde 3-phosphate + Pyruvate  (cytosol)
   Genes: 903931.3.1671_1.peg
   MetaNetX MNXR55318

6. Transketolase, EC 2.2.1.1
   alpha-D-Ribose 5-phosphate + D-xylulose 5-phosphate(2-) ⇌ Glyceraldehyde 3-phosphate + Sedoheptulose 7-phosphate  (cytosol)
   Genes: 903931.3.167_42.peg or 903931.3.3534_43.peg or 903931.3.3535_44.peg
   MetaNetX MNXR104868

7. Glucose dehydrogenase (ubiquinone-8 as acceptor), periplasmatic
   D-glucose [periplasm] + H2O [periplasm] + Ubiquinone-8 [cytosol] → D-gluconate [periplasm] + H+ [periplasm] + Ubiquinol-8 [cytosol]

8. gluconokinase, EC 2.7.1.12
   ATP + D-gluconate → 6-Phospho-D-gluconate + ADP + H+  (cytosol)
   Genes: ACINWCA92_RS13020
   Rhea 19436; KEGG R01737; MetaNetX MNXR100390

9. 6-phosphogluconate dehydratase, EC 4.2.1.12
   6-Phospho-D-gluconate → 2-Dehydro-3-deoxy-D-gluconate 6-phosphate + H2O  (cytosol)
   Genes: 903931.3.1670_2.peg
   MetaNetX MNXR1874

10. beta-D-Glucose:quinone 1-oxoreductase (menaquinone)
   beta D-glucose + Menaquinone 8 ⇌ Gluconolactone + Menaquinol 8  (cytosol)
   Genes: 903931.3.2800_17.peg

11. beta-D-Glucose:quinone 1-oxoreductase (ubiquinone), irreversible
   beta D-glucose + Ubiquinone-8 → Gluconolactone + Ubiquinol-8  (cytosol)
   Genes: 903931.3.2800_17.peg

12. Phosphopentomutase, EC 5.4.2.-, 5.4.2.2, 5.4.2.7
   alpha-D-Ribose 1-phosphate ⇌ alpha-D-Ribose 5-phosphate  (cytosol)
   MetaNetX MNXR103115

13. Phosphoribosylpyrophosphate Synthetase, EC 2.7.6.1
   ATP + alpha-D-Ribose 5-phosphate ⇌ AMP + H+ + 5-Phospho-alpha-D-ribose 1-diphosphate  (cytosol)
   Genes: ACINWCA92_RS14230 or ACINWCA92_RS19890
   MetaNetX MNXR103215

14. Ribose-5-Phosphate Isomerase, EC 5.3.1.6
   alpha-D-Ribose 5-phosphate ⇌ D-ribulose 5-phosphate(2-)  (cytosol)
   Genes: 903931.3.2093_39.peg
   MetaNetX MNXR104084

15. Ribulose 5-Phosphate 3-Epimerase, EC 5.1.3.1
   D-ribulose 5-phosphate(2-) ⇌ D-xylulose 5-phosphate(2-)  (cytosol)
   Genes: ACINWCA92_RS05105
   KEGG R01529; MetaNetX MNXR104083

16. Ribokinase, EC 2.7.1.15
   ATP + D-ribose → ADP + H+ + alpha-D-Ribose 5-phosphate  (cytosol)
   Genes: ACINWCA92_RS15080
   MetaNetX MNXR103431

Genes: ACINWCA92_RS15080, 903931.3.1671_1.peg, 903931.3.1670_2.peg, ACINWCA92_RS05600, ACINWCA92_RS13020, 903931.3.2800_17.peg, ACINWCA92_RS14230, ACINWCA92_RS19890, ACINWCA92_RS05105, 903931.3.2093_39.peg, 903931.3.482_41.peg, 903931.3.167_42.peg, 903931.3.3534_43.peg, 903931.3.3535_44.peg